Nicotinate and nicotinamide metabolism in Clostridium botulinum
Subsystem of 1491.662 (emmamglass/PATHGENN), a genome-scale metabolic model of Clostridium botulinum. It holds 18 reactions and 23 genes.
The model file names no subsystems; reactions are grouped by the subsystem or pathway that their identifiers have in BiGG, VMH, KEGG or MetaCyc, so a group may be only a fragment of its pathway.
The model names genes by KEGG entries, such as fbu:UJ101_01611. These are probably homologs, not this organism's own genes.

reaction | equation | compartment | EC | gene rule | PMID
(R)-6-hydroxynicotine:oxygen oxidoreductase | (R)-6-Hydroxynicotine + H2O + O2 ⇌ 6-Hydroxypseudooxynicotine + H2O2 | cytosol | 1.5.3.6 | ag:AAA22071 | -
NAD diphosphatase | H2O + NAD → AMP + 2 H+ + Nicotinamide ribonucleotide | cytosol | 3.6.1.22, 3.6.1.9 | fbu:UJ101_01611 or cby:CLM_0043 or bhu:bhn_I2652 | -
Nicotinamide ribonucleotide phosphohydrolase | Nicotinamide ribonucleotide + H2O ⇌ N-Ribosylnicotinamide + Phosphate | cytosol | 3.1.3.5 | cby:CLM_0283 or tco:Theco_3574 or pib:BBD41_29180 | -
N-Ribosylnicotinamide:orthophosphate ribosyltransferase | Phosphate + N-Ribosylnicotinamide ⇌ H+ + Nicotinamide + Ribose 1-phosphate | cytosol | 2.4.2.1 | cby:CLM_2025 | -
Nicotinamidase | Nicotinamide + H2O ⇌ NH3 + Niacin | cytosol | 3.5.1.19, 3.5.1.4 | cbb:CLD_3429 | -
Nicotinate Phosphoribosyltransferase | PPi + Nicotinate ribonucleotide ⇌ Niacin + PRPP | cytosol | 2.4.2.11 | aaxa:NCTC10138_01451 or cby:CLM_1587 | -
Nicotinate D-ribonucleoside:orthophosphate ribosyltransferase | Nicotinate D-ribonucleoside + Phosphate ⇌ H+ + Niacin + Ribose 1-phosphate | cytosol | 2.4.2.1 | cby:CLM_2025 | -
ATP:N-ribosylnicotinamide 5'-phosphotransferase | ATP + N-Ribosylnicotinamide ⇌ ADP + H+ + Nicotinamide ribonucleotide | cytosol | 2.7.1.22 | smf:Smon_0517 | -
Atp:Nicotinamide-Nucleotide Adenylyltransferase, Nucleus | ATP + Nicotinamide ribonucleotide ⇌ NAD + PPi | cytosol | 2.7.7.1, 2.7.7.18 | cby:CLM_3379 or smf:Smon_0517 or clt:CM240_1495 or spoa:EQM13_11665 | -
Nicotinamide-D-ribonucleotide amidohydrolase | H2O + Nicotinamide ribonucleotide ⇌ NH3 + Nicotinate ribonucleotide | cytosol | 3.5.1.42 | cby:CLM_0261 | -
Nicotinate D-ribonucleotide phosphohydrolase | Nicotinate ribonucleotide + H2O → Nicotinate D-ribonucleoside + Phosphate | cytosol | 3.1.3.5 | cby:CLM_0283 or tco:Theco_3574 or pib:BBD41_29180 | -
Atp:Nicotinamide-Nucleotide Adenylyltransferase, Nucleus | ATP + Nicotinate ribonucleotide → PPi + Deamido-NAD | cytosol | 2.7.7.1, 2.7.7.18 | cby:CLM_3379 or smf:Smon_0517 or clt:CM240_1495 or spoa:EQM13_11665 | -
Nad(+) Synthase (Glutamine-Hydrolysing) | Deamido-NAD + H2O + ATP + L-Glutamine → NAD + PPi + AMP + L-Glutamate + 2 H+ | cytosol | 6.3.5.1 | cby:CLM_0639 | -
Deamino-NAD+ nucleotidohydrolase | H2O + Deamido-NAD ⇌ AMP + 2 H+ + Nicotinate ribonucleotide | cytosol | 3.6.1.22, 3.6.1.9 | fbu:UJ101_01611 or cby:CLM_0043 or bhu:bhn_I2652 | -
N-ribosylnicotinamide ribohydrolase | H2O + N-Ribosylnicotinamide → beta-D-Ribofuranose + H+ + Nicotinamide | cytosol | 3.2.2.-, 3.2.2.1 | cby:CLM_2984 | -
Rxnbwi-19.X | ATP + NAD ⇌ NADP + ADP + H+ | cytosol | 2.7.1.23 | reh:H16_B0143 or cby:CLM_2096 | -
L-Aspartate Oxidase | O2 + L-Aspartate → H2O2 + Iminoaspartate | cytosol | 1.4.3.16 | cbj:H04402_01517 or lmoi:VV02_19725 | -
Quinolinate Synthase | Iminoaspartate + Glycerone-phosphate → 2 H2O + Phosphate + H+ + Quinolinate | cytosol | 2.5.1.72 | cbj:H04402_01518 | -